Glycerophospholipid metabolism in Desulfovibrio piger ATCC 29098
Subsystem of Desulfovibrio piger ATCC 29098 (cgj-tang/MAMBO_MCMC_run), a genome-scale metabolic model of Desulfovibrio piger ATCC 29098. It holds 118 reactions and 16 genes.
The model file names no subsystems; reactions are grouped by the subsystem or pathway that their identifiers have in BiGG, VMH, KEGG or MetaCyc, so a group may be only a fragment of its pathway.

- 14-methyl-hexa-decanoyl-ACP + CoA <-> acyl carrier protein + fa12coa,Anteiso-C17:0 CoA Anteisoheptadecanoyl-CoA in the cytosol. 14-methyl-hexa-decanoyl-ACP[acyl-carrier-protein] transferase (EC 2.3.1.180), encoded by 0000000.0.peg.1202 or 0000000.0.peg.94 or 0000000.0.peg.95.
- 2-methylbutanoyl-CoA(4-) + acyl carrier protein <-> 2-methylbutanoyl-ACP,2-methylbutyryl-ACP + CoA in the cytosol. 2-methylbutanoyl-CoA[acyl-carrier-protein] transferase (EC 2.3.1.180), encoded by 0000000.0.peg.1202 or 0000000.0.peg.94 or 0000000.0.peg.95.
- 12-methyl-tetra-decanoyl-ACP + CoA <-> acyl carrier protein + fa4coa,Anteiso-C15:0 CoA Anteisopentadecanoyl-CoA in the cytosol. 12-methyl-tetra-decanoyl-ACP[acyl-carrier-protein] transferase (EC 2.3.1.180), encoded by 0000000.0.peg.1202 or 0000000.0.peg.94 or 0000000.0.peg.95.
- acyl carrier protein + isobutyryl-CoA(4-) <-> 2-methylpropionyl-ACP,isobutyryl-ACP + CoA in the cytosol. 2-methylpropionyl-CoA[acyl-carrier-protein] transferase (EC 2.3.1.180), encoded by 0000000.0.peg.1202 or 0000000.0.peg.94 or 0000000.0.peg.95.
- 14-methyl-pentadecanoyl-ACP + CoA <-> acyl carrier protein + fa6coa,Iso-C16:0 CoA Isohexadecanoyl-CoA in the cytosol. 14-methyl-pentadecanoyl-ACP[acyl-carrier-protein] transferase (EC 2.3.1.180), encoded by 0000000.0.peg.1202 or 0000000.0.peg.94 or 0000000.0.peg.95.
- 15-methyl-hexa-decanoyl-ACP + CoA <-> acyl carrier protein + fa11coa, Iso-C17:0 CoA Isoheptadecanoyl-CoA in the cytosol. 15-methyl-hexa-decanoyl-ACP[acyl-carrier-protein] transferase (EC 2.3.1.180), encoded by 0000000.0.peg.1202 or 0000000.0.peg.94 or 0000000.0.peg.95.
- 13-methyl-tetra-decanoyl-ACP + CoA <-> acyl carrier protein + fa3coa,Iso-C15:0 CoA Isopentadecanoyl-CoA in the cytosol. 13-methyl-tetra-decanoyl-ACP[acyl-carrier-protein] transferase (EC 2.3.1.180), encoded by 0000000.0.peg.1202 or 0000000.0.peg.94 or 0000000.0.peg.95.
- 12-methyl-tridecanoyl-ACP + CoA <-> acyl carrier protein + fa1coa,Iso-C14:0 CoA Isotetradecanoyl-CoA in the cytosol. 12-methyl-tridecanoyl-ACP[acyl-carrier-protein] transferase (EC 2.3.1.180), encoded by 0000000.0.peg.1202 or 0000000.0.peg.94 or 0000000.0.peg.95.
- acyl carrier protein + Isovaleryl-CoA <-> 3-methylbutanoyl-ACP,isovaleryl-ACP + CoA in the cytosol. 3-methylbutanoyl-CoA[acyl-carrier-protein] transferase (EC 2.3.1.180), encoded by 0000000.0.peg.1202 or 0000000.0.peg.94 or 0000000.0.peg.95.
- CoA + Palmitoyl-ACP (n-C16:0ACP) <-> acyl carrier protein + Palmitoyl-CoA (n-C16:0CoA) in the cytosol. hexadecanoyl-ACP[acyl-carrier-protein] transferase (EC 2.3.1.180), encoded by 0000000.0.peg.1202 or 0000000.0.peg.94 or 0000000.0.peg.95.
- CoA + Octadecanoyl-ACP (n-C18:0ACP) <-> acyl carrier protein + Stearoyl-CoA (n-C18:0CoA) in the cytosol. stearyl-ACP[acyl-carrier-protein] transferase (EC 2.3.1.180), encoded by 0000000.0.peg.1202 or 0000000.0.peg.94 or 0000000.0.peg.95.
- CoA + Myristoyl-ACP (n-C14:0ACP) <-> acyl carrier protein + Tetradecanoyl-CoA (n-C14:0CoA) in the cytosol. tetradecanoyl-ACP[acyl-carrier-protein] transferase (EC 2.3.1.180), encoded by 0000000.0.peg.1202 or 0000000.0.peg.94 or 0000000.0.peg.95.
- 1-tetradecanoyl-sn-glycerol 3-phosphate + Tetradecanoyl-CoA (n-C14:0CoA) -> CoA + 1,2-ditetradecanoyl-sn-glycerol 3-phosphate in the cytosol. myristoyl-1-acylglycerol-3-phosphate O-acyltransferase (EC 2.3.1.51), encoded by 0000000.0.peg.427.
- CTP + H+ + 1,2-ditetradecanoyl-sn-glycerol 3-phosphate -> CDP-1,2-ditetradecanoylglycerol + Diphosphate in the cytosol. CDP-diacylglycerol synthetase (n-C14:0) (EC 2.7.7.41), encoded by 0000000.0.peg.1747.
- CDP-1,2-ditetradecanoylglycerol + Glycerol 3-phosphate -> CMP + H+ + Phosphatidylglycerophosphate (ditetradecanoyl, n-C14:0) in the cytosol. Phosphatidylglycerol synthase (n-C14:0) (EC 2.7.8.5), encoded by 0000000.0.peg.807.
- H2O + Phosphatidylglycerophosphate (ditetradecanoyl, n-C14:0) -> Phosphatidylglycerol (ditetradecanoyl, n-C14:0) + phosphate in the cytosol. phosphatidylglycerol phosphate phosphatase (n-C14:0) (EC 3.1.3.27), encoded by 0000000.0.peg.2295.
- 2 Phosphatidylglycerol (ditetradecanoyl, n-C14:0) <-> cardiolipin (tetratetradecanoyl, n-C14:0) + Glycerol in the cytosol. myristoyl-cardiolipin synthase (EC 2.7.8.-), encoded by 0000000.0.peg.2095.
- 2 Phosphatidylglycerol (dihexadecanoyl, n-C16:0) <-> cardiolipin (tetrahexadecanoyl, n-C16:0) + Glycerol in the cytosol. palmitoyl-cardiolipin synthase (EC 2.7.8.-), encoded by 0000000.0.peg.2095.
- 2 Phosphatidylglycerol (dioctadecanoyl, n-C18:0) <-> cardiolipin (tetraoctadecanoyl, n-C18:0) + Glycerol in the cytosol. stearoyl-cardiolipin synthase (EC 2.7.8.-), encoded by 0000000.0.peg.2095.
- 2 Phosphatidylglycerol (12-methyl-tetradecanoyl, anteiso-C15) <-> cardiolipin (12-methyl-tetradecanoyl, anteiso-C15) + Glycerol in the cytosol. anteisopentadecanoyl-cardiolipin synthase (EC 2.7.8.-), encoded by 0000000.0.peg.2095.
- 2 Phosphatidylglycerol (14-methyl-hexadecanoyl, anteiso-C17) <-> cardiolipin (14-methyl-hexadecanoyl, anteiso-C17) + Glycerol in the cytosol. anteisoheptadecanoyl-cardiolipin synthase (EC 2.7.8.-), encoded by 0000000.0.peg.2095.
- 2 Phosphatidylglycerol (12-methyltridecanoyl, iso-C14) <-> cardiolipin (12-methyl-tridecanoyl, iso-C14) + Glycerol in the cytosol. isotetradecanoyl-cardiolipin synthase (EC 2.7.8.-), encoded by 0000000.0.peg.2095.
- 2 Phosphatidylglycerol (13-methyltetradecanoyl, iso-C15) <-> cardiolipin (13-methyl-tetradecanoyl, iso-C15) + Glycerol in the cytosol. isopentadecanoyl-cardiolipin synthase (EC 2.7.8.-), encoded by 0000000.0.peg.2095.
- 2 Phosphatidylglycerol (14-methylpentadecanoyl, iso-C16) <-> cardiolipin (14-methyl-pentadecanoyl, iso-C16) + Glycerol in the cytosol. isohexadecanoyl-cardiolipin synthase (EC 2.7.8.-), encoded by 0000000.0.peg.2095.
- 2 Phosphatidylglycerol (15-methyl-hexadecanoyl, iso-C17) <-> cardiolipin (15-methyl-hexadecanoyl, iso-C17) + Glycerol in the cytosol. isoheptadecanoyl-cardiolipin synthase (EC 2.7.8.-), encoded by 0000000.0.peg.2095.
- CDP-1,2-ditetradecanoylglycerol + L-serine -> CMP + H+ + phosphatidylserine (ditetradecanoyl, n-C14:0) in the cytosol. Phosphatidylserine syntase (n-C14:0) (EC 2.7.8.8), encoded by 0000000.0.peg.2309.
- H+ + phosphatidylserine (ditetradecanoyl, n-C14:0) -> CO2 + phosphatidylethanolamine (ditetradecanoyl, n-C14:0) in the cytosol. Phosphatidylserine decarboxylase (n-C14:0) (EC 4.1.1.65), encoded by 0000000.0.peg.2308.
- 1-octadecanoyl-sn-glycerol 3-phosphate + Stearoyl-CoA (n-C18:0CoA) -> CoA + 1,2-dioctadecanoyl-sn-glycerol 3-phosphate in the cytosol. stearoyl-1-acylglycerol-3-phosphate O-acyltransferase (EC 2.3.1.51), encoded by 0000000.0.peg.427.
- CTP + H+ + 1,2-dioctadecanoyl-sn-glycerol 3-phosphate -> CDP-1,2-dioctadecanoylglycerol + Diphosphate in the cytosol. CDP-diacylglycerol synthetase (n-C18:0) (EC 2.7.7.41), encoded by 0000000.0.peg.1747.
- CDP-1,2-dioctadecanoylglycerol + Glycerol 3-phosphate -> CMP + H+ + Phosphatidylglycerophosphate (dioctadecanoyl, n-C18:0) in the cytosol. Phosphatidylglycerol synthase (n-C18:0) (EC 2.7.8.5), encoded by 0000000.0.peg.807.
- H2O + Phosphatidylglycerophosphate (dioctadecanoyl, n-C18:0) -> Phosphatidylglycerol (dioctadecanoyl, n-C18:0) + phosphate in the cytosol. phosphatidylglycerol phosphate phosphatase (n-C18:0) (EC 3.1.3.27), encoded by 0000000.0.peg.2295.
- CDP-1,2-dioctadecanoylglycerol + L-serine -> CMP + H+ + phosphatidylserine (dioctadecanoyl, n-C18:0) in the cytosol. Phosphatidylserine syntase (n-C18:0) (EC 2.7.8.8), encoded by 0000000.0.peg.2309.
- H+ + phosphatidylserine (dioctadecanoyl, n-C18:0) -> CO2 + phosphatidylethanolamine (dioctadecanoyl, n-C18:0) in the cytosol. Phosphatidylserine decarboxylase (n-C18:0) (EC 4.1.1.65), encoded by 0000000.0.peg.2308.
- 1-hexadecanoyl-sn-glycerol 3-phosphate + Palmitoyl-CoA (n-C16:0CoA) -> CoA + 1,2-dihexadecanoyl-sn-glycerol 3-phosphate in the cytosol. palmitoyl-1-acylglycerol-3-phosphate O-acyltransferase (EC 2.3.1.51), encoded by 0000000.0.peg.427.
- CTP + H+ + 1,2-dihexadecanoyl-sn-glycerol 3-phosphate -> CDP-1,2-dihexadecanoylglycerol + Diphosphate in the cytosol. CDP-diacylglycerol synthetase (n-C16:0) (EC 2.7.7.41), encoded by 0000000.0.peg.1747.
- CDP-1,2-dihexadecanoylglycerol + Glycerol 3-phosphate -> CMP + H+ + Phosphatidylglycerophosphate (dihexadecanoyl, n-C16:0) in the cytosol. Phosphatidylglycerol synthase (n-C16:0) (EC 2.7.8.5), encoded by 0000000.0.peg.807.
- H2O + Phosphatidylglycerophosphate (dihexadecanoyl, n-C16:0) -> Phosphatidylglycerol (dihexadecanoyl, n-C16:0) + phosphate in the cytosol. phosphatidylglycerol phosphate phosphatase (n-C16:0) (EC 3.1.3.27), encoded by 0000000.0.peg.2295.
- CDP-1,2-dihexadecanoylglycerol + L-serine -> CMP + H+ + phosphatidylserine (dihexadecanoyl, n-C16:0) in the cytosol. Phosphatidylserine syntase (n-C16:0) (EC 2.7.8.8), encoded by 0000000.0.peg.2309.
- H+ + phosphatidylserine (dihexadecanoyl, n-C16:0) -> CO2 + phosphatidylethanolamine (dihexadecanoyl, n-C16:0) in the cytosol. Phosphatidylserine decarboxylase (n-C16:0) (EC 4.1.1.65), encoded by 0000000.0.peg.2308.
- 1-isotetradecanoyl-sn-glycerol 3-phosphate (12-methyl-tridecanoyl, iso-C14) + fa1coa,Iso-C14:0 CoA Isotetradecanoyl-CoA -> CoA + H+ + 1,2-diisotetradecanoyl-sn-glycerol 3-phosphate (12-methyl-tridecanoyl, iso-C14) in the cytosol. isotetradecanoyl-1-acylglycerol-3-phosphate O-acyltransferase (EC 2.3.1.51), encoded by 0000000.0.peg.427.
- CTP + H+ + 1,2-diisotetradecanoyl-sn-glycerol 3-phosphate (12-methyl-tridecanoyl, iso-C14) -> CDP-1,2-diisotetradecanoylglycerol (12-methyl-tridecanoyl, iso-C14) + Diphosphate in the cytosol. isotetradecanoyl-phosphatidate cytidylyltransferase (EC 2.7.7.41), encoded by 0000000.0.peg.1747.
- CDP-1,2-diisotetradecanoylglycerol (12-methyl-tridecanoyl, iso-C14) + Glycerol 3-phosphate -> CMP + H+ + Phosphatidylglycerophosphate (12-methyltridecanoyl, iso-C14) in the cytosol. isotetradecanoyl-CDPdiacylglycerolsn-glycerol-3-phosphate 3-phosphatidyltransferase (EC 2.7.8.5), encoded by 0000000.0.peg.807.
- H2O + Phosphatidylglycerophosphate (12-methyltridecanoyl, iso-C14) -> Phosphatidylglycerol (12-methyltridecanoyl, iso-C14) + phosphate in the cytosol. isotetradecanoyl-Phosphatidylglycerophosphate phosphohydrolase (EC 3.1.3.27), encoded by 0000000.0.peg.2295.
- CDP-1,2-diisotetradecanoylglycerol (12-methyl-tridecanoyl, iso-C14) + L-serine -> CMP + H+ + Phosphatidylserine (12-methyl-tridecanoyl, iso-C14) in the cytosol. isotetradecanoyl-CDPdiacylglycerol-serine O-phosphatidyltransferase (EC 2.7.8.8), encoded by 0000000.0.peg.2309.
- H+ + Phosphatidylserine (12-methyl-tridecanoyl, iso-C14) -> CO2 + Phosphatidylethanolamine (12-methyl-tridecanoyl, iso-C14) in the cytosol. isotetradecanoyl-phosphatidylserine decarboxylase (EC 4.1.1.65), encoded by 0000000.0.peg.2308.
- Glycerol 3-phosphate + H+ + fa1coa,Iso-C14:0 CoA Isotetradecanoyl-CoA -> 1-isotetradecanoyl-sn-glycerol 3-phosphate (12-methyl-tridecanoyl, iso-C14) + CoA in the cytosol. isotetradecanoyl-glycerol-3-phosphate O-acyltransferase (EC 2.3.1.15), encoded by 0000000.0.peg.2108 and 0000000.0.peg.296.
- 1-isopentadecanoyl-sn-glycerol 3-phosphate (13-methyl-tetradecanoyl, iso-C15) + fa3coa,Iso-C15:0 CoA Isopentadecanoyl-CoA -> CoA + H+ + 1,2-diisopentadecanoyl-sn-glycerol 3-phosphate (13-methyl-tetradecanoyl, iso-C15) in the cytosol. isopentadecanoyl-1-acylglycerol-3-phosphate O-acyltransferase (EC 2.3.1.51), encoded by 0000000.0.peg.427.
- CTP + H+ + 1,2-diisopentadecanoyl-sn-glycerol 3-phosphate (13-methyl-tetradecanoyl, iso-C15) -> CDP-1,2-diisopentadecanoylglycerol (13-methyl-tetradecanoyl, iso-C15) + Diphosphate in the cytosol. isopentadecanoyl-phosphatidate cytidylyltransferase (EC 2.7.7.41), encoded by 0000000.0.peg.1747.
- CDP-1,2-diisopentadecanoylglycerol (13-methyl-tetradecanoyl, iso-C15) + Glycerol 3-phosphate -> CMP + H+ + Phosphatidylglycerophosphate (13-methyltetradecanoyl, iso-C15) in the cytosol. isopentadecanoyl-CDPdiacylglycerolsn-glycerol-3-phosphate 3-phosphatidyltransferase (EC 2.7.8.5), encoded by 0000000.0.peg.807.
- H2O + Phosphatidylglycerophosphate (13-methyltetradecanoyl, iso-C15) -> Phosphatidylglycerol (13-methyltetradecanoyl, iso-C15) + phosphate in the cytosol. isopentadecanoyl-Phosphatidylglycerophosphate phosphohydrolase (EC 3.1.3.27), encoded by 0000000.0.peg.2295.
- CDP-1,2-diisopentadecanoylglycerol (13-methyl-tetradecanoyl, iso-C15) + L-serine -> CMP + H+ + Phosphatidylserine (13-methyl-tetradecanoyl, iso-C15) in the cytosol. isopentadecanoyl-CDPdiacylglycerol-serine O-phosphatidyltransferase (EC 2.7.8.8), encoded by 0000000.0.peg.2309.
- H+ + Phosphatidylserine (13-methyl-tetradecanoyl, iso-C15) -> CO2 + Phosphatidylethanolamine (13-methyl-tetradecanoyl, iso-C15) in the cytosol. isopentadecanoyl-phosphatidylserine decarboxylase (EC 4.1.1.65), encoded by 0000000.0.peg.2308.
- Glycerol 3-phosphate + H+ + fa3coa,Iso-C15:0 CoA Isopentadecanoyl-CoA -> 1-isopentadecanoyl-sn-glycerol 3-phosphate (13-methyl-tetradecanoyl, iso-C15) + CoA in the cytosol. isopentadecanoyl-glycerol-3-phosphate O-acyltransferase (EC 2.3.1.15), encoded by 0000000.0.peg.2108 and 0000000.0.peg.296.
- 1-isoheptadecanoyl-sn-glycerol 3-phosphate (15-methyl-hexadecanoyl, iso-C17) + fa11coa, Iso-C17:0 CoA Isoheptadecanoyl-CoA -> CoA + 1,2-diisoheptadecanoyl-sn-glycerol 3-phosphate (15-methyl-hexadecanoyl, iso-C17) in the cytosol. isoheptadecanoyl-1-acylglycerol-3-phosphate O-acyltransferase (EC 2.3.1.51), encoded by 0000000.0.peg.427.
- CTP + H+ + 1,2-diisoheptadecanoyl-sn-glycerol 3-phosphate (15-methyl-hexadecanoyl, iso-C17) -> CDP-1,2-diisoheptadecanoylglycerol (15-methyl-hexadecanoyl, iso-C17) + Diphosphate in the cytosol. isoheptadecanoyl-phosphatidate cytidylyltransferase (EC 2.7.7.41), encoded by 0000000.0.peg.1747.
- CDP-1,2-diisoheptadecanoylglycerol (15-methyl-hexadecanoyl, iso-C17) + Glycerol 3-phosphate -> CMP + H+ + Phosphatidylglycerophosphate (15-methyl-hexadecanoyl, iso-C17) in the cytosol. isoheptadecanoyl-CDPdiacylglycerolsn-glycerol-3-phosphate 3-phosphatidyltransferase (EC 2.7.8.5), encoded by 0000000.0.peg.807.
- H2O + Phosphatidylglycerophosphate (15-methyl-hexadecanoyl, iso-C17) -> Phosphatidylglycerol (15-methyl-hexadecanoyl, iso-C17) + phosphate in the cytosol. isoheptadecanoyl-Phosphatidylglycerophosphate phosphohydrolase (EC 3.1.3.27), encoded by 0000000.0.peg.2295.
- CDP-1,2-diisoheptadecanoylglycerol (15-methyl-hexadecanoyl, iso-C17) + L-serine -> CMP + H+ + Phosphatidylserine (15-methyl-hexadecanoyl, iso-C17) in the cytosol. isoheptadecanoyl-CDPdiacylglycerol-serine O-phosphatidyltransferase (EC 2.7.8.8), encoded by 0000000.0.peg.2309.
- H+ + Phosphatidylserine (15-methyl-hexadecanoyl, iso-C17) -> CO2 + Phosphatidylethanolamine (15-methyl-hexadecanoyl, iso-C17) in the cytosol. isoheptadecanoyl-phosphatidylserine decarboxylase (EC 4.1.1.65), encoded by 0000000.0.peg.2308.
- Glycerol 3-phosphate + fa11coa, Iso-C17:0 CoA Isoheptadecanoyl-CoA -> 1-isoheptadecanoyl-sn-glycerol 3-phosphate (15-methyl-hexadecanoyl, iso-C17) + CoA in the cytosol. isoheptadecanoyl-glycerol-3-phosphate O-acyltransferase (EC 2.3.1.15), encoded by 0000000.0.peg.2108 and 0000000.0.peg.296.
- 1-isohexadecanoyl-sn-glycerol 3-phosphate (14-methyl-pentadecanoyl, iso-C16) + fa6coa,Iso-C16:0 CoA Isohexadecanoyl-CoA -> CoA + H+ + 1,2-diisohexadecanoyl-sn-glycerol 3-phosphate (14-methyl-pentadecanoyl, iso-C16) in the cytosol. isohexadecanoyl-1-acylglycerol-3-phosphate O-acyltransferase (EC 2.3.1.51), encoded by 0000000.0.peg.427.
- CTP + H+ + 1,2-diisohexadecanoyl-sn-glycerol 3-phosphate (14-methyl-pentadecanoyl, iso-C16) -> CDP-1,2-diisohexadecanoylglycerol (14-methyl-pentadecanoyl, iso-C16) + Diphosphate in the cytosol. isohexadecanoyl-phosphatidate cytidylyltransferase (EC 2.7.7.41), encoded by 0000000.0.peg.1747.
- CDP-1,2-diisohexadecanoylglycerol (14-methyl-pentadecanoyl, iso-C16) + Glycerol 3-phosphate -> CMP + H+ + Phosphatidylglycerophosphate (14-methylpentadecanoyl, iso-C16) in the cytosol. isohexadecanoyl-CDPdiacylglycerolsn-glycerol-3-phosphate 3-phosphatidyltransferase (EC 2.7.8.5), encoded by 0000000.0.peg.807.
- H2O + Phosphatidylglycerophosphate (14-methylpentadecanoyl, iso-C16) -> Phosphatidylglycerol (14-methylpentadecanoyl, iso-C16) + phosphate in the cytosol. isohexadecanoyl-Phosphatidylglycerophosphate phosphohydrolase (EC 3.1.3.27), encoded by 0000000.0.peg.2295.
- CDP-1,2-diisohexadecanoylglycerol (14-methyl-pentadecanoyl, iso-C16) + L-serine -> CMP + H+ + Phosphatidylserine (14-methyl-pentadecanoyl, iso-C16) in the cytosol. isohexadecanoyl-CDPdiacylglycerol-serine O-phosphatidyltransferase (EC 2.7.8.8), encoded by 0000000.0.peg.2309.
- H+ + Phosphatidylserine (14-methyl-pentadecanoyl, iso-C16) -> CO2 + Phosphatidylethanolamine (14-methyl-pentadecanoyl, iso-C16) in the cytosol. isohexadecanoyl-phosphatidylserine decarboxylase (EC 4.1.1.65), encoded by 0000000.0.peg.2308.
- Glycerol 3-phosphate + H+ + fa6coa,Iso-C16:0 CoA Isohexadecanoyl-CoA -> 1-isohexadecanoyl-sn-glycerol 3-phosphate (14-methyl-pentadecanoyl, iso-C16) + CoA in the cytosol. isohexadecanoyl-glycerol-3-phosphate O-acyltransferase (EC 2.3.1.15), encoded by 0000000.0.peg.2108 and 0000000.0.peg.296.
- 1-anteisopentadecanoyl-sn-glycerol 3-phosphate (12-methyl-tetradecanoyl, anteiso-C15) + fa4coa,Anteiso-C15:0 CoA Anteisopentadecanoyl-CoA -> CoA + H+ + 1,2-dianteisopentadecanoyl-sn-glycerol 3-phosphate (12-methyl-tetradecanoyl, anteiso-C15) in the cytosol. anteisopentadecanoyl-1-acylglycerol-3-phosphate O-acyltransferase (EC 2.3.1.51), encoded by 0000000.0.peg.427.
- CTP + H+ + 1,2-dianteisopentadecanoyl-sn-glycerol 3-phosphate (12-methyl-tetradecanoyl, anteiso-C15) -> CDP-1,2-dianteisopentadecanoylglycerol (12-methyl-tetradecanoyl, anteiso-C15) + Diphosphate in the cytosol. anteisopentadecanoyl-phosphatidate cytidylyltransferase (EC 2.7.7.41), encoded by 0000000.0.peg.1747.
- CDP-1,2-dianteisopentadecanoylglycerol (12-methyl-tetradecanoyl, anteiso-C15) + Glycerol 3-phosphate -> CMP + H+ + Phosphatidylglycerophosphate (12-methyl-tetradecanoyl, anteiso-C15) in the cytosol. anteisopentadecanoyl-CDPdiacylglycerolsn-glycerol-3-phosphate 3-phosphatidyltransferase (EC 2.7.8.5), encoded by 0000000.0.peg.807.
- H2O + Phosphatidylglycerophosphate (12-methyl-tetradecanoyl, anteiso-C15) -> Phosphatidylglycerol (12-methyl-tetradecanoyl, anteiso-C15) + phosphate in the cytosol. anteisopentadecanoyl-Phosphatidylglycerophosphate phosphohydrolase (EC 3.1.3.27), encoded by 0000000.0.peg.2295.
- CDP-1,2-dianteisopentadecanoylglycerol (12-methyl-tetradecanoyl, anteiso-C15) + L-serine -> CMP + H+ + Phosphatidylserine (12-methyl-tetradecanoyl, anteiso-C15) in the cytosol. anteisopentadecanoyl-CDPdiacylglycerol-serine O-phosphatidyltransferase (EC 2.7.8.8), encoded by 0000000.0.peg.2309.
- H+ + Phosphatidylserine (12-methyl-tetradecanoyl, anteiso-C15) -> CO2 + Phosphatidylethanolamine (12-methyl-tetradecanoyl, anteiso-C15) in the cytosol. anteisopentadecanoyl-phosphatidylserine decarboxylase (EC 4.1.1.65), encoded by 0000000.0.peg.2308.
- fa4coa,Anteiso-C15:0 CoA Anteisopentadecanoyl-CoA + Glycerol 3-phosphate + H+ -> 1-anteisopentadecanoyl-sn-glycerol 3-phosphate (12-methyl-tetradecanoyl, anteiso-C15) + CoA in the cytosol. anteisopentadecanoyl-glycerol-3-phosphate O-acyltransferase (EC 2.3.1.15), encoded by 0000000.0.peg.2108 and 0000000.0.peg.296.
- 1-anteisoheptadecanoyl-sn-glycerol 3-phosphate (14-methyl-hexadecanoyl, anteiso-C17) + fa12coa,Anteiso-C17:0 CoA Anteisoheptadecanoyl-CoA -> CoA + 1,2-dianteisoheptadecanoyl-sn-glycerol 3-phosphate (14-methyl-hexadecanoyl, anteiso-C17) in the cytosol. anteisoheptadecanoyl-1-acylglycerol-3-phosphate O-acyltransferase (EC 2.3.1.51), encoded by 0000000.0.peg.427.
- CTP + H+ + 1,2-dianteisoheptadecanoyl-sn-glycerol 3-phosphate (14-methyl-hexadecanoyl, anteiso-C17) -> CDP-1,2-dianteisoheptadecanoylglycerol (14-methyl-hexadecanoyl, anteiso-C17) + Diphosphate in the cytosol. anteisoheptadecanoyl-phosphatidate cytidylyltransferase (EC 2.7.7.41), encoded by 0000000.0.peg.1747.
- CDP-1,2-dianteisoheptadecanoylglycerol (14-methyl-hexadecanoyl, anteiso-C17) + Glycerol 3-phosphate -> CMP + H+ + Phosphatidylglycerophosphate (14-methyl-hexadecanoyl, anteiso-C17) in the cytosol. anteisoheptadecanoyl-CDPdiacylglycerolsn-glycerol-3-phosphate 3-phosphatidyltransferase (EC 2.7.8.5), encoded by 0000000.0.peg.807.
- H2O + Phosphatidylglycerophosphate (14-methyl-hexadecanoyl, anteiso-C17) -> Phosphatidylglycerol (14-methyl-hexadecanoyl, anteiso-C17) + phosphate in the cytosol. anteisoheptadecanoyl-Phosphatidylglycerophosphate phosphohydrolase (EC 3.1.3.27), encoded by 0000000.0.peg.2295.
- CDP-1,2-dianteisoheptadecanoylglycerol (14-methyl-hexadecanoyl, anteiso-C17) + L-serine -> CMP + H+ + Phosphatidylserine (14-methyl-hexadecanoyl, anteiso-C17) in the cytosol. anteisoheptadecanoyl-CDPdiacylglycerol-serine O-phosphatidyltransferase (EC 2.7.8.8), encoded by 0000000.0.peg.2309.
- H+ + Phosphatidylserine (14-methyl-hexadecanoyl, anteiso-C17) -> CO2 + Phosphatidylethanolamine (14-methyl-hexadecanoyl, anteiso-C17) in the cytosol. anteisoheptadecanoyl-phosphatidylserine decarboxylase (EC 4.1.1.65), encoded by 0000000.0.peg.2308.
- fa12coa,Anteiso-C17:0 CoA Anteisoheptadecanoyl-CoA + Glycerol 3-phosphate -> 1-anteisoheptadecanoyl-sn-glycerol 3-phosphate (14-methyl-hexadecanoyl, anteiso-C17) + CoA in the cytosol. anteisoheptadecanoyl-glycerol-3-phosphate O-acyltransferase (EC 2.3.1.15), encoded by 0000000.0.peg.2108 and 0000000.0.peg.296.
- Dodecanoyl-ACP (n-C12:0ACP) + Glycerol 3-phosphate -> 1-acyl-sn-glycerol 3-phosphate(2-) + acyl carrier protein in the cytosol. glycerol-3-phosphate acyltransferase (C12:0) (EC 2.3.1.15), encoded by 0000000.0.peg.2108 and 0000000.0.peg.296.
- 1-acyl-sn-glycerol 3-phosphate(2-) + Dodecanoyl-ACP (n-C12:0ACP) -> acyl carrier protein + 1,2-didodecanoyl-sn-glycerol 3-phosphate in the cytosol. 1-tetradecanoyl-sn-glycerol 3-phosphate O-acyltransferase (n-C12:0) (EC 2.3.1.51), encoded by 0000000.0.peg.427.
- CTP + H+ + 1,2-didodecanoyl-sn-glycerol 3-phosphate -> CDP-1,2-didodecanoylglycerol + Diphosphate in the cytosol. CDP-diacylglycerol synthetase (n-C12:0) (EC 2.7.7.41), encoded by 0000000.0.peg.1747.
- CDP-1,2-didodecanoylglycerol + Glycerol 3-phosphate -> CMP + H+ + Phosphatidylglycerophosphate (didodecanoyl, n-C12:0) in the cytosol. Phosphatidylglycerol synthase (n-C12:0) (EC 2.7.8.5), encoded by 0000000.0.peg.807.
- H2O + Phosphatidylglycerophosphate (didodecanoyl, n-C12:0) -> Phosphatidylglycerol (didodecanoyl, n-C12:0) + phosphate in the cytosol. phosphatidylglycerol phosphate phosphatase (n-C14:0) (EC 3.1.3.27), encoded by 0000000.0.peg.2295.
- CDP-1,2-didodecanoylglycerol + L-serine -> CMP + H+ + phosphatidylserine (didodecanoyl, n-C12:0) in the cytosol. Phosphatidylserine syntase (n-C12:0) (EC 2.7.8.8), encoded by 0000000.0.peg.2309.
- H+ + phosphatidylserine (didodecanoyl, n-C12:0) -> CO2 + phosphatidylethanolamine (didodecanoyl, n-C12:0) in the cytosol. Phosphatidylserine decarboxylase (n-C12:0) (EC 4.1.1.65), encoded by 0000000.0.peg.2308.
- Glycerol 3-phosphate + Myristoyl-ACP (n-C14:0ACP) -> 1-tetradecanoyl-sn-glycerol 3-phosphate + acyl carrier protein in the cytosol. glycerol-3-phosphate acyltransferase (C14:0) (EC 2.3.1.15), encoded by 0000000.0.peg.2108 and 0000000.0.peg.296.
- 1-tetradecanoyl-sn-glycerol 3-phosphate + Myristoyl-ACP (n-C14:0ACP) -> acyl carrier protein + 1,2-ditetradecanoyl-sn-glycerol 3-phosphate in the cytosol. 1-tetradecanoyl-sn-glycerol 3-phosphate O-acyltransferase (n-C14:0) (EC 2.3.1.51), encoded by 0000000.0.peg.427.
- Glycerol 3-phosphate + cis-tetradec-7-enoyl-[acyl-carrier protein] (n-C14:1) -> 1-tetradec-7-enoyl-sn-glycerol 3-phosphate + acyl carrier protein in the cytosol. glycerol-3-phosphate acyltransferase (C14:1) (EC 2.3.1.15), encoded by 0000000.0.peg.2108 and 0000000.0.peg.296.
- 1-tetradec-7-enoyl-sn-glycerol 3-phosphate + cis-tetradec-7-enoyl-[acyl-carrier protein] (n-C14:1) -> acyl carrier protein + 1,2-ditetradec-7-enoyl-sn-glycerol 3-phosphate in the cytosol. 1-tetradec-7-enoyl-sn-glycerol 3-phosphate O-acyltransferase (n-C14:1) (EC 2.3.1.51), encoded by 0000000.0.peg.427.
- CTP + H+ + 1,2-ditetradec-7-enoyl-sn-glycerol 3-phosphate -> CDP-1,2-ditetradec-7-enoylglycerol + Diphosphate in the cytosol. CDP-diacylglycerol synthetase (n-C14:1) (EC 2.7.7.41), encoded by 0000000.0.peg.1747.
- CDP-1,2-ditetradec-7-enoylglycerol + Glycerol 3-phosphate -> CMP + H+ + Phosphatidylglycerophosphate (ditetradec-7-enoyl, n-C14:1) in the cytosol. Phosphatidylglycerol synthase (n-C14:1) (EC 2.7.8.5), encoded by 0000000.0.peg.807.
- H2O + Phosphatidylglycerophosphate (ditetradec-7-enoyl, n-C14:1) -> Phosphatidylglycerol (ditetradec-7-enoyl, n-C14:1) + phosphate in the cytosol. phosphatidylglycerol phosphate phosphatase (n-C14:1) (EC 3.1.3.27), encoded by 0000000.0.peg.2295.
- CDP-1,2-ditetradec-7-enoylglycerol + L-serine -> CMP + H+ + phosphatidylserine (ditetradec-7-enoyl, n-C14:1) in the cytosol. Phosphatidylserine syntase (n-C14:1) (EC 2.7.8.8), encoded by 0000000.0.peg.2309.
- H+ + phosphatidylserine (ditetradec-7-enoyl, n-C14:1) -> CO2 + phosphatidylethanolamine (ditetradec-7-enoyl, n-C14:1) in the cytosol. Phosphatidylserine decarboxylase (n-C14:1) (EC 4.1.1.65), encoded by 0000000.0.peg.2308.
- Glycerol 3-phosphate + Palmitoyl-ACP (n-C16:0ACP) -> 1-hexadecanoyl-sn-glycerol 3-phosphate + acyl carrier protein in the cytosol. glycerol-3-phosphate acyltransferase (C16:0) (EC 2.3.1.15), encoded by 0000000.0.peg.2108 and 0000000.0.peg.296.
- 1-hexadecanoyl-sn-glycerol 3-phosphate + Palmitoyl-ACP (n-C16:0ACP) -> acyl carrier protein + 1,2-dihexadecanoyl-sn-glycerol 3-phosphate in the cytosol. 1-hexadecanoyl-sn-glycerol 3-phosphate O-acyltransferase (n-C16:0) (EC 2.3.1.51), encoded by 0000000.0.peg.427.
- Glycerol 3-phosphate + cis-hexadec-9-enoyl-[acyl-carrier protein] (n-C16:1) -> 1-hexadec-9-enoyl-sn-glycerol 3-phosphate + acyl carrier protein in the cytosol. glycerol-3-phosphate acyltransferase (C16:1) (EC 2.3.1.15), encoded by 0000000.0.peg.2108 and 0000000.0.peg.296.
- 1-hexadec-9-enoyl-sn-glycerol 3-phosphate + cis-hexadec-9-enoyl-[acyl-carrier protein] (n-C16:1) -> acyl carrier protein + 1,2-dihexadec-9-enoyl-sn-glycerol 3-phosphate in the cytosol. 1-hexadec-7-enoyl-sn-glycerol 3-phosphate O-acyltransferase (n-C16:1) (EC 2.3.1.51), encoded by 0000000.0.peg.427.
- CTP + H+ + 1,2-dihexadec-9-enoyl-sn-glycerol 3-phosphate -> CDP-1,2-dihexadec-9-enoylglycerol + Diphosphate in the cytosol. CDP-diacylglycerol synthetase (n-C16:1) (EC 2.7.7.41), encoded by 0000000.0.peg.1747.
- CDP-1,2-dihexadec-9-enoylglycerol + Glycerol 3-phosphate -> CMP + H+ + Phosphatidylglycerophosphate (dihexadec-9-enoyl, n-C16:1) in the cytosol. Phosphatidylglycerol synthase (n-C16:1) (EC 2.7.8.5), encoded by 0000000.0.peg.807.
- H2O + Phosphatidylglycerophosphate (dihexadec-9-enoyl, n-C16:1) -> Phosphatidylglycerol (dihexadec-9-enoyl, n-C16:1) + phosphate in the cytosol. phosphatidylglycerol phosphate phosphatase (n-C16:1) (EC 3.1.3.27), encoded by 0000000.0.peg.2295.
- CDP-1,2-dihexadec-9-enoylglycerol + L-serine -> CMP + H+ + phosphatidylserine (dihexadec-9-enoyl, n-C16:1) in the cytosol. Phosphatidylserine syntase (n-C16:1) (EC 2.7.8.8), encoded by 0000000.0.peg.2309.
- H+ + phosphatidylserine (dihexadec-9-enoyl, n-C16:1) -> CO2 + phosphatidylethanolamine (dihexadec-9enoyl, n-C16:1) in the cytosol. Phosphatidylserine decarboxylase (n-C16:1) (EC 4.1.1.65), encoded by 0000000.0.peg.2308.
- Glycerol 3-phosphate + Octadecanoyl-ACP (n-C18:0ACP) -> 1-octadecanoyl-sn-glycerol 3-phosphate + acyl carrier protein in the cytosol. glycerol-3-phosphate acyltransferase (C18:0) (EC 2.3.1.15), encoded by 0000000.0.peg.2108 and 0000000.0.peg.296.
- 1-octadecanoyl-sn-glycerol 3-phosphate + Octadecanoyl-ACP (n-C18:0ACP) -> acyl carrier protein + 1,2-dioctadecanoyl-sn-glycerol 3-phosphate in the cytosol. 1-octadecanoyl-sn-glycerol 3-phosphate O-acyltransferase (n-C18:0) (EC 2.3.1.51), encoded by 0000000.0.peg.427.
- Glycerol 3-phosphate + cis-octadec-11-enoyl-[acyl-carrier protein] (n-C18:1) -> 1-octadec-11-enoyl-sn-glycerol 3-phosphate + acyl carrier protein in the cytosol. glycerol-3-phosphate acyltransferase (C18:1) (EC 2.3.1.15), encoded by 0000000.0.peg.2108 and 0000000.0.peg.296.
- 1-octadec-11-enoyl-sn-glycerol 3-phosphate + cis-octadec-11-enoyl-[acyl-carrier protein] (n-C18:1) -> acyl carrier protein + 1,2-dioctadec-11-enoyl-sn-glycerol 3-phosphate in the cytosol. 1-octadec-7-enoyl-sn-glycerol 3-phosphate O-acyltransferase (n-C18:1) (EC 2.3.1.51), encoded by 0000000.0.peg.427.
- CTP + H+ + 1,2-dioctadec-11-enoyl-sn-glycerol 3-phosphate -> CDP-1,2-dioctadec-11-enoylglycerol + Diphosphate in the cytosol. CDP-diacylglycerol synthetase (n-C18:1) (EC 2.7.7.41), encoded by 0000000.0.peg.1747.
- CDP-1,2-dioctadec-11-enoylglycerol + Glycerol 3-phosphate -> CMP + H+ + Phosphatidylglycerophosphate (dioctadec-11-enoyl, n-C18:1) in the cytosol. Phosphatidylglycerol synthase (n-C18:1) (EC 2.7.8.5), encoded by 0000000.0.peg.807.
- H2O + Phosphatidylglycerophosphate (dioctadec-11-enoyl, n-C18:1) -> Phosphatidylglycerol (dioctadec-11-enoyl, n-C18:1) + phosphate in the cytosol. phosphatidylglycerol phosphate phosphatase (n-C18:1) (EC 3.1.3.27), encoded by 0000000.0.peg.2295.
- CDP-1,2-dioctadec-11-enoylglycerol + L-serine -> CMP + H+ + phosphatidylserine (dioctadec-11-enoyl, n-C18:1) in the cytosol. Phosphatidylserine syntase (n-C18:1) (EC 2.7.8.8), encoded by 0000000.0.peg.2309.
- H+ + phosphatidylserine (dioctadec-11-enoyl, n-C18:1) -> CO2 + phosphatidylethanolamine (dioctadec-11-enoyl, n-C18:1) in the cytosol. Phosphatidylserine decarboxylase (n-C18:1) (EC 4.1.1.65), encoded by 0000000.0.peg.2308.
- Glycerol 3-phosphate + NAD+ <-> Dihydroxyacetone phosphate + H+ + NADH in the cytosol. glycerol-3-phosphate dehydrogenase (NAD) (EC 1.1.1.94), encoded by 0000000.0.peg.1771.
- FAD + Glycerol 3-phosphate -> Dihydroxyacetone phosphate + FADH2 in the cytosol. glycerol 3 phosphate dehydrogenase FAD irreversible, encoded by 0000000.0.peg.1082 and 0000000.0.peg.1083 and 0000000.0.peg.1084.
- 5 H+ + 3 NADH + Sulfite -> 3 H2O + Hydrogen sulfide + 3 NAD+ in the cytosol. Sulfite reductase (EC 1.8.99.1), no gene assigned.

Genes: 0000000.0.peg.1202, 0000000.0.peg.94, 0000000.0.peg.95, 0000000.0.peg.427, 0000000.0.peg.2095, 0000000.0.peg.1747, 0000000.0.peg.2108, 0000000.0.peg.296, 0000000.0.peg.1771, 0000000.0.peg.1082, 0000000.0.peg.1083, 0000000.0.peg.1084, 0000000.0.peg.2295, 0000000.0.peg.807, 0000000.0.peg.2308, 0000000.0.peg.2309